Organism: Saccharomyces cerevisiae S288C
Source: YMDB

Proteins
Probable 1-acyl-sn-glycerol-3-phosphate acyltransferase (SLC1, YDL052C, P33333); Glycerol-3-phosphate O-acyltransferase 1 (GPT1, YBL011W, P32784); Glycerol-3-phosphate O-acyltransferase 2 (GPT2, YKR067W, P36148); Lysophospholipid acyltransferase (ALE1, YOR175C, Q08548); CDP-diacylglycerol--glycerol-3-phosphate 3-phosphatidyltransferase (PGS1, YCL004W, P25578); Phosphatidate cytidylyltransferase (CDS1, YBR029C, P38221); Cardiolipin synthase (CRD1, YDL142C, Q07560); Lipase 5 (TGL5, YOR081C, Q12043); Lipase 4 (TGL4, YKR089C, P36165); Phosphatidylglycerophosphatase GEP4, mitochondrial (GEP4, YHR100C, P38812); Taz1p (N1NWI7); Cld1p (N1P9W4); Mitochondrial distribution and morphology protein 35 (MDM35, YKL053C-A, O60200); Mitochondrial distribution and morphology protein 10 (MDM10, YAL010C, P18409); Maintenance of mitochondrial morphology protein 1 (MMM1, YLL006W, P41800); Mitochondrial distribution and morphology protein 34 (MDM34, YGL219C, P53083); Phosphatidate cytidylyltransferase, mitochondrial (TAM41, YGR046W, P53230); Protein UPS1, mitochondrial (UPS1, YLR193C, Q05776); Lysophosphatidic acid:oleoyl-CoA acyltransferase 1 (LOA1, YPR139C, Q06508); Mitochondrial distribution and morphology protein 12 (MDM12, YOL009C, Q92328)

Metabolites
Coenzyme A; Glycerol 3-phosphate; Pyrophosphate; LPA(16:0/0:0); Cytidine triphosphate; Palmityl-CoA; Dihydroxyacetone phosphate; Cytidine monophosphate; NADPH; NADP; hexadec-2-enoyl-CoA; palmitoyl-CoA; hydron; water; phosphate; PA(16:0/16:1(9Z)); CL(12:0/12:0/18:1(11Z)/24:1(9Z)); 1-MLCL(0:0/16:0/16:0/16:0); 2-MLCL(16:0/16:0/16:0/0:0); CDP-DG(12:0/12:0); CDP-DG(18:1(11Z)/24:1(9Z)); PA(12:0/12:0); PG(12:0/12:0); Glycerone phosphate; PGP(12:0/12:0)

Reactions of these enzymes among the pathway's metabolites
1. PA(12:0/12:0) + Hydrogen Ion + Cytidine triphosphate => Pyrophosphate + CDP-DG(12:0/12:0); enzyme: Phosphatidate cytidylyltransferase (CDS1), Phosphatidate cytidylyltransferase, mitochondrial (TAM41)
2. CDP-DG(12:0/12:0) + Glycerol 3-phosphate => PGP(12:0/12:0) + Hydrogen Ion + Cytidine monophosphate; enzyme: CDP-diacylglycerol--glycerol-3-phosphate 3-phosphatidyltransferase (PGS1)
3. PGP(12:0/12:0) + Water => Phosphate + PG(12:0/12:0); enzyme: Phosphatidylglycerophosphatase GEP4, mitochondrial (GEP4)
4. PG(12:0/12:0) + CDP-DG(18:1(11Z)/24:1(9Z)) => Cytidine monophosphate + Hydrogen Ion + CL(12:0/12:0/18:1(11Z)/24:1(9Z)); enzyme: Cardiolipin synthase (CRD1)
5. CL(12:0/12:0/18:1(11Z)/24:1(9Z)) => 1-MLCL(0:0/16:0/16:0/16:0); enzyme: Cld1p (N1P9W4)
6. 2-MLCL(16:0/16:0/16:0/0:0) => CL(12:0/12:0/18:1(11Z)/24:1(9Z)); enzyme: Taz1p (N1NWI7)

Pathway: Cardiolipin Biosynthesis CL(12:0/12:0/18:1(11Z)/24:1(9Z)) (PW006028)